Lactobacillus plantarum strain TIFN101 (Tjmoutinho/Lactobacillus): superpathway of chorismate metabolism
Organism: Lactiplantibacillus plantarum
3 reactions and 2 genes.
The model file names no subsystems; reactions are grouped by the subsystem or pathway that their identifiers have in BiGG, VMH, KEGG or MetaCyc, so a group may be only a fragment of its pathway.

1. GTP 7,8-8,9-dihydrolase, EC 3.5.4.16
   H2O + GTP -> Formate + H+ + 7,8-Dihydroneopterin 3'-triphosphate  (cytosol)
   Genes: 1590_._147_._peg_._1960 or 1590_._147_._peg_._1267

2. 1,4-dihydroxy-2-naphthoate octaprenyltransferase, EC 2.5.1.74
   1-4-Dihydroxy-2-naphthoate + Farnesylfarnesylgeraniol -> CO2 + PPi + 2-Demethylmenaquinol 8  (cytosol)

3. S-adenosylmethione:2-demthylmenaquinole methyltransferase (menaquinone 8), EC 2.1.1.163
   S-Adenosyl-L-methionine + 2-Demethylmenaquinol 8 -> S-Adenosyl-homocysteine + H+ + Menaquinol 8  (cytosol)

Genes: 1590_._147_._peg_._1960, 1590_._147_._peg_._1267